AGORA2 Lactobacillus iners DSM 13335: Glycerophospholipid metabolism
Organism: Lactobacillus iners DSM 13335
92 reactions and 15 genes.
Reactions are grouped by the subsystem they have in other AGORA2 strains.

reaction | equation | compartment | EC | gene rule | PMID
14-methyl-hexa-decanoyl-ACP[acyl-carrier-protein] transferase | 14-methyl-hexa-decanoyl-ACP + CoA <=> acyl carrier protein + fa12coa,Anteiso-C17:0 CoA Anteisoheptadecanoyl-CoA | cytoplasm | 2.3.1.180 | - | -
2-methylbutanoyl-CoA[acyl-carrier-protein] transferase | 2-methylbutanoyl-CoA(4-) + acyl carrier protein <=> 2-methylbutanoyl-ACP,2-methylbutyryl-ACP + CoA | cytoplasm | 2.3.1.180 | - | -
15-methyl-hexa-decanoyl-ACP[acyl-carrier-protein] transferase | 15-methyl-hexa-decanoyl-ACP + CoA <=> acyl carrier protein + fa11coa, Iso-C17:0 CoA Isoheptadecanoyl-CoA | cytoplasm | 2.3.1.180 | - | -
3-methylbutanoyl-CoA[acyl-carrier-protein] transferase | acyl carrier protein + Isovaleryl-CoA <=> 3-methylbutanoyl-ACP,isovaleryl-ACP + CoA | cytoplasm | 2.3.1.180 | - | -
isoheptadecanoyl-1-acylglycerol-3-phosphate O-acyltransferase | 1-isoheptadecanoyl-sn-glycerol 3-phosphate (15-methyl-hexadecanoyl, iso-C17) + fa11coa, Iso-C17:0 CoA Isoheptadecanoyl-CoA => CoA + 1,2-diisoheptadecanoyl-sn-glycerol 3-phosphate (15-methyl-hexadecanoyl, iso-C17) | cytoplasm | 2.3.1.51 | g.2008.peg.111 | -
isoheptadecanoyl-phosphatidate cytidylyltransferase | CTP + H+ + 1,2-diisoheptadecanoyl-sn-glycerol 3-phosphate (15-methyl-hexadecanoyl, iso-C17) => CDP-1,2-diisoheptadecanoylglycerol (15-methyl-hexadecanoyl, iso-C17) + Diphosphate | cytoplasm | 2.7.7.41 | g.2008.peg.718 | -
isoheptadecanoyl-CDPdiacylglycerolsn-glycerol-3-phosphate 3-phosphatidyltransferase | CDP-1,2-diisoheptadecanoylglycerol (15-methyl-hexadecanoyl, iso-C17) + Glycerol 3-phosphate => CMP + H+ + Phosphatidylglycerophosphate (15-methyl-hexadecanoyl, iso-C17) | cytoplasm | 2.7.8.5 | g.2008.peg.424 | -
isoheptadecanoyl-Phosphatidylglycerophosphate phosphohydrolase | H2O + Phosphatidylglycerophosphate (15-methyl-hexadecanoyl, iso-C17) => Phosphatidylglycerol (15-methyl-hexadecanoyl, iso-C17) + phosphate | cytoplasm | 3.1.3.27 | - | -
isoheptadecanoyl-cardiolipin synthase | 2 Phosphatidylglycerol (15-methyl-hexadecanoyl, iso-C17) <=> cardiolipin (15-methyl-hexadecanoyl, iso-C17) + Glycerol | cytoplasm | 2.7.8.- | g.2008.peg.852 | -
myristoyl-cardiolipin synthase | 2 Phosphatidylglycerol (ditetradecanoyl, n-C14:0) <=> cardiolipin (tetratetradecanoyl, n-C14:0) + Glycerol | cytoplasm | 2.7.8.- | g.2008.peg.852 | -
palmitoyl-cardiolipin synthase | 2 Phosphatidylglycerol (dihexadecanoyl, n-C16:0) <=> cardiolipin (tetrahexadecanoyl, n-C16:0) + Glycerol | cytoplasm | 2.7.8.- | g.2008.peg.852 | -
stearoyl-cardiolipin synthase | 2 Phosphatidylglycerol (dioctadecanoyl, n-C18:0) <=> cardiolipin (tetraoctadecanoyl, n-C18:0) + Glycerol | cytoplasm | 2.7.8.- | g.2008.peg.852 | -
anteisopentadecanoyl-cardiolipin synthase | 2 Phosphatidylglycerol (12-methyl-tetradecanoyl, anteiso-C15) <=> cardiolipin (12-methyl-tetradecanoyl, anteiso-C15) + Glycerol | cytoplasm | 2.7.8.- | g.2008.peg.852 | -
anteisoheptadecanoyl-cardiolipin synthase | 2 Phosphatidylglycerol (14-methyl-hexadecanoyl, anteiso-C17) <=> cardiolipin (14-methyl-hexadecanoyl, anteiso-C17) + Glycerol | cytoplasm | 2.7.8.- | g.2008.peg.852 | -
isotetradecanoyl-cardiolipin synthase | 2 Phosphatidylglycerol (12-methyltridecanoyl, iso-C14) <=> cardiolipin (12-methyl-tridecanoyl, iso-C14) + Glycerol | cytoplasm | 2.7.8.- | g.2008.peg.852 | -
isopentadecanoyl-cardiolipin synthase | 2 Phosphatidylglycerol (13-methyltetradecanoyl, iso-C15) <=> cardiolipin (13-methyl-tetradecanoyl, iso-C15) + Glycerol | cytoplasm | 2.7.8.- | g.2008.peg.852 | -
isohexadecanoyl-cardiolipin synthase | 2 Phosphatidylglycerol (14-methylpentadecanoyl, iso-C16) <=> cardiolipin (14-methyl-pentadecanoyl, iso-C16) + Glycerol | cytoplasm | 2.7.8.- | g.2008.peg.852 | -
Glycerol Kinase | ATP + Glycerol => ADP + Glycerol 3-phosphate + H+ | cytoplasm | 2.7.1.30 | g.2008.peg.382 | -
glycerol-3-phosphate acyltransferase (C12:0) | Dodecanoyl-ACP (n-C12:0ACP) + Glycerol 3-phosphate => 1-acyl-sn-glycerol 3-phosphate(2-) + acyl carrier protein | cytoplasm | 2.3.1.15 | g.2008.peg.884 and g.2008.peg.796 | -
1-tetradecanoyl-sn-glycerol 3-phosphate O-acyltransferase (n-C12:0) | 1-acyl-sn-glycerol 3-phosphate(2-) + Dodecanoyl-ACP (n-C12:0ACP) => acyl carrier protein + 1,2-didodecanoyl-sn-glycerol 3-phosphate | cytoplasm | 2.3.1.51 | g.2008.peg.111 | -
CDP-diacylglycerol synthetase (n-C12:0) | CTP + H+ + 1,2-didodecanoyl-sn-glycerol 3-phosphate => CDP-1,2-didodecanoylglycerol + Diphosphate | cytoplasm | 2.7.7.41 | g.2008.peg.718 | -
Phosphatidylglycerol synthase (n-C12:0) | CDP-1,2-didodecanoylglycerol + Glycerol 3-phosphate => CMP + H+ + Phosphatidylglycerophosphate (didodecanoyl, n-C12:0) | cytoplasm | 2.7.8.5 | g.2008.peg.424 | -
glycerol-3-phosphate acyltransferase (C14:0) | Glycerol 3-phosphate + Myristoyl-ACP (n-C14:0ACP) => 1-tetradecanoyl-sn-glycerol 3-phosphate + acyl carrier protein | cytoplasm | 2.3.1.15 | g.2008.peg.796 and g.2008.peg.884 | -
myristoyl-1-acylglycerol-3-phosphate O-acyltransferase | 1-tetradecanoyl-sn-glycerol 3-phosphate + Tetradecanoyl-CoA (n-C14:0CoA) => CoA + 1,2-ditetradecanoyl-sn-glycerol 3-phosphate | cytoplasm | 2.3.1.51 | g.2008.peg.111 | -
CDP-diacylglycerol synthetase (n-C14:0) | CTP + H+ + 1,2-ditetradecanoyl-sn-glycerol 3-phosphate => CDP-1,2-ditetradecanoylglycerol + Diphosphate | cytoplasm | 2.7.7.41 | g.2008.peg.718 | -
Phosphatidylglycerol synthase (n-C14:0) | CDP-1,2-ditetradecanoylglycerol + Glycerol 3-phosphate => CMP + H+ + Phosphatidylglycerophosphate (ditetradecanoyl, n-C14:0) | cytoplasm | 2.7.8.5 | g.2008.peg.424 | -
1-tetradecanoyl-sn-glycerol 3-phosphate O-acyltransferase (n-C14:0) | 1-tetradecanoyl-sn-glycerol 3-phosphate + Myristoyl-ACP (n-C14:0ACP) => acyl carrier protein + 1,2-ditetradecanoyl-sn-glycerol 3-phosphate | cytoplasm | 2.3.1.51 | g.2008.peg.111 | -
glycerol-3-phosphate acyltransferase (C14:1) | Glycerol 3-phosphate + cis-tetradec-7-enoyl-[acyl-carrier protein] (n-C14:1) => 1-tetradec-7-enoyl-sn-glycerol 3-phosphate + acyl carrier protein | cytoplasm | 2.3.1.15 | g.2008.peg.796 and g.2008.peg.884 | -
1-tetradec-7-enoyl-sn-glycerol 3-phosphate O-acyltransferase (n-C14:1) | 1-tetradec-7-enoyl-sn-glycerol 3-phosphate + cis-tetradec-7-enoyl-[acyl-carrier protein] (n-C14:1) => acyl carrier protein + 1,2-ditetradec-7-enoyl-sn-glycerol 3-phosphate | cytoplasm | 2.3.1.51 | g.2008.peg.111 | -
CDP-diacylglycerol synthetase (n-C14:1) | CTP + H+ + 1,2-ditetradec-7-enoyl-sn-glycerol 3-phosphate => CDP-1,2-ditetradec-7-enoylglycerol + Diphosphate | cytoplasm | 2.7.7.41 | g.2008.peg.718 | -
Phosphatidylglycerol synthase (n-C14:1) | CDP-1,2-ditetradec-7-enoylglycerol + Glycerol 3-phosphate => CMP + H+ + Phosphatidylglycerophosphate (ditetradec-7-enoyl, n-C14:1) | cytoplasm | 2.7.8.5 | g.2008.peg.424 | -
glycerol-3-phosphate acyltransferase (C16:0) | Glycerol 3-phosphate + Palmitoyl-ACP (n-C16:0ACP) => 1-hexadecanoyl-sn-glycerol 3-phosphate + acyl carrier protein | cytoplasm | 2.3.1.15 | g.2008.peg.796 and g.2008.peg.884 | -
palmitoyl-1-acylglycerol-3-phosphate O-acyltransferase | 1-hexadecanoyl-sn-glycerol 3-phosphate + Palmitoyl-CoA (n-C16:0CoA) => CoA + 1,2-dihexadecanoyl-sn-glycerol 3-phosphate | cytoplasm | 2.3.1.51 | g.2008.peg.111 | -
CDP-diacylglycerol synthetase (n-C16:0) | CTP + H+ + 1,2-dihexadecanoyl-sn-glycerol 3-phosphate => CDP-1,2-dihexadecanoylglycerol + Diphosphate | cytoplasm | 2.7.7.41 | g.2008.peg.718 | -
Phosphatidylglycerol synthase (n-C16:0) | CDP-1,2-dihexadecanoylglycerol + Glycerol 3-phosphate => CMP + H+ + Phosphatidylglycerophosphate (dihexadecanoyl, n-C16:0) | cytoplasm | 2.7.8.5 | g.2008.peg.424 | -
1-hexadecanoyl-sn-glycerol 3-phosphate O-acyltransferase (n-C16:0) | 1-hexadecanoyl-sn-glycerol 3-phosphate + Palmitoyl-ACP (n-C16:0ACP) => acyl carrier protein + 1,2-dihexadecanoyl-sn-glycerol 3-phosphate | cytoplasm | 2.3.1.51 | g.2008.peg.111 | -
glycerol-3-phosphate acyltransferase (C16:1) | Glycerol 3-phosphate + cis-hexadec-9-enoyl-[acyl-carrier protein] (n-C16:1) => 1-hexadec-9-enoyl-sn-glycerol 3-phosphate + acyl carrier protein | cytoplasm | 2.3.1.15 | g.2008.peg.796 and g.2008.peg.884 | -
1-hexadec-7-enoyl-sn-glycerol 3-phosphate O-acyltransferase (n-C16:1) | 1-hexadec-9-enoyl-sn-glycerol 3-phosphate + cis-hexadec-9-enoyl-[acyl-carrier protein] (n-C16:1) => acyl carrier protein + 1,2-dihexadec-9-enoyl-sn-glycerol 3-phosphate | cytoplasm | 2.3.1.51 | g.2008.peg.111 | -
CDP-diacylglycerol synthetase (n-C16:1) | CTP + H+ + 1,2-dihexadec-9-enoyl-sn-glycerol 3-phosphate => CDP-1,2-dihexadec-9-enoylglycerol + Diphosphate | cytoplasm | 2.7.7.41 | g.2008.peg.718 | -
Phosphatidylglycerol synthase (n-C16:1) | CDP-1,2-dihexadec-9-enoylglycerol + Glycerol 3-phosphate => CMP + H+ + Phosphatidylglycerophosphate (dihexadec-9-enoyl, n-C16:1) | cytoplasm | 2.7.8.5 | g.2008.peg.424 | -
glycerol-3-phosphate acyltransferase (C18:0) | Glycerol 3-phosphate + Octadecanoyl-ACP (n-C18:0ACP) => 1-octadecanoyl-sn-glycerol 3-phosphate + acyl carrier protein | cytoplasm | 2.3.1.15 | g.2008.peg.884 and g.2008.peg.796 | -
stearoyl-1-acylglycerol-3-phosphate O-acyltransferase | 1-octadecanoyl-sn-glycerol 3-phosphate + Stearoyl-CoA (n-C18:0CoA) => CoA + 1,2-dioctadecanoyl-sn-glycerol 3-phosphate | cytoplasm | 2.3.1.51 | g.2008.peg.111 | -
CDP-diacylglycerol synthetase (n-C18:0) | CTP + H+ + 1,2-dioctadecanoyl-sn-glycerol 3-phosphate => CDP-1,2-dioctadecanoylglycerol + Diphosphate | cytoplasm | 2.7.7.41 | g.2008.peg.718 | -
Phosphatidylglycerol synthase (n-C18:0) | CDP-1,2-dioctadecanoylglycerol + Glycerol 3-phosphate => CMP + H+ + Phosphatidylglycerophosphate (dioctadecanoyl, n-C18:0) | cytoplasm | 2.7.8.5 | g.2008.peg.424 | -
phosphatidylglycerol phosphate phosphatase (n-C18:0) | H2O + Phosphatidylglycerophosphate (dioctadecanoyl, n-C18:0) => Phosphatidylglycerol (dioctadecanoyl, n-C18:0) + phosphate | cytoplasm | 3.1.3.27 | - | -
Phosphatidylserine syntase (n-C18:0) | CDP-1,2-dioctadecanoylglycerol + L-serine => CMP + H+ + phosphatidylserine (dioctadecanoyl, n-C18:0) | cytoplasm | 2.7.8.8 | - | -
Phosphatidylserine decarboxylase (n-C18:0) | H+ + phosphatidylserine (dioctadecanoyl, n-C18:0) => CO2 + phosphatidylethanolamine (dioctadecanoyl, n-C18:0) | cytoplasm | 4.1.1.65 | - | -
Phosphatidate phosphatase (n-C18:0) | H2O + 1,2-dioctadecanoyl-sn-glycerol 3-phosphate => 1,2-Diacyl-sn-glycerol (dioctadecanoyl, n-C18:0) + phosphate | cytoplasm | 3.1.3.4 | - | -
1-octadecanoyl-sn-glycerol 3-phosphate O-acyltransferase (n-C18:0) | 1-octadecanoyl-sn-glycerol 3-phosphate + Octadecanoyl-ACP (n-C18:0ACP) => acyl carrier protein + 1,2-dioctadecanoyl-sn-glycerol 3-phosphate | cytoplasm | 2.3.1.51 | g.2008.peg.111 | -
glycerol-3-phosphate acyltransferase (C18:1) | Glycerol 3-phosphate + cis-octadec-11-enoyl-[acyl-carrier protein] (n-C18:1) => 1-octadec-11-enoyl-sn-glycerol 3-phosphate + acyl carrier protein | cytoplasm | 2.3.1.15 | g.2008.peg.884 and g.2008.peg.796 | -
1-octadec-7-enoyl-sn-glycerol 3-phosphate O-acyltransferase (n-C18:1) | 1-octadec-11-enoyl-sn-glycerol 3-phosphate + cis-octadec-11-enoyl-[acyl-carrier protein] (n-C18:1) => acyl carrier protein + 1,2-dioctadec-11-enoyl-sn-glycerol 3-phosphate | cytoplasm | 2.3.1.51 | g.2008.peg.111 | -
CDP-diacylglycerol synthetase (n-C18:1) | CTP + H+ + 1,2-dioctadec-11-enoyl-sn-glycerol 3-phosphate => CDP-1,2-dioctadec-11-enoylglycerol + Diphosphate | cytoplasm | 2.7.7.41 | g.2008.peg.718 | -
Phosphatidylglycerol synthase (n-C18:1) | CDP-1,2-dioctadec-11-enoylglycerol + Glycerol 3-phosphate => CMP + H+ + Phosphatidylglycerophosphate (dioctadec-11-enoyl, n-C18:1) | cytoplasm | 2.7.8.5 | g.2008.peg.424 | -
anteisopentadecanoyl-glycerol-3-phosphate O-acyltransferase | fa4coa,Anteiso-C15:0 CoA Anteisopentadecanoyl-CoA + Glycerol 3-phosphate + H+ => 1-anteisopentadecanoyl-sn-glycerol 3-phosphate (12-methyl-tetradecanoyl, anteiso-C15) + CoA | cytoplasm | 2.3.1.15 | g.2008.peg.884 and g.2008.peg.796 | -
anteisopentadecanoyl-1-acylglycerol-3-phosphate O-acyltransferase | 1-anteisopentadecanoyl-sn-glycerol 3-phosphate (12-methyl-tetradecanoyl, anteiso-C15) + fa4coa,Anteiso-C15:0 CoA Anteisopentadecanoyl-CoA => CoA + H+ + 1,2-dianteisopentadecanoyl-sn-glycerol 3-phosphate (12-methyl-tetradecanoyl, anteiso-C15) | cytoplasm | 2.3.1.51 | g.2008.peg.111 | -
anteisopentadecanoyl-phosphatidate cytidylyltransferase | CTP + H+ + 1,2-dianteisopentadecanoyl-sn-glycerol 3-phosphate (12-methyl-tetradecanoyl, anteiso-C15) => CDP-1,2-dianteisopentadecanoylglycerol (12-methyl-tetradecanoyl, anteiso-C15) + Diphosphate | cytoplasm | 2.7.7.41 | g.2008.peg.718 | -
anteisopentadecanoyl-CDPdiacylglycerolsn-glycerol-3-phosphate 3-phosphatidyltransferase | CDP-1,2-dianteisopentadecanoylglycerol (12-methyl-tetradecanoyl, anteiso-C15) + Glycerol 3-phosphate => CMP + H+ + Phosphatidylglycerophosphate (12-methyl-tetradecanoyl, anteiso-C15) | cytoplasm | 2.7.8.5 | g.2008.peg.424 | -
anteisoheptadecanoyl-glycerol-3-phosphate O-acyltransferase | fa12coa,Anteiso-C17:0 CoA Anteisoheptadecanoyl-CoA + Glycerol 3-phosphate => 1-anteisoheptadecanoyl-sn-glycerol 3-phosphate (14-methyl-hexadecanoyl, anteiso-C17) + CoA | cytoplasm | 2.3.1.15 | g.2008.peg.884 and g.2008.peg.796 | -
anteisoheptadecanoyl-1-acylglycerol-3-phosphate O-acyltransferase | 1-anteisoheptadecanoyl-sn-glycerol 3-phosphate (14-methyl-hexadecanoyl, anteiso-C17) + fa12coa,Anteiso-C17:0 CoA Anteisoheptadecanoyl-CoA => CoA + 1,2-dianteisoheptadecanoyl-sn-glycerol 3-phosphate (14-methyl-hexadecanoyl, anteiso-C17) | cytoplasm | 2.3.1.51 | g.2008.peg.111 | -
anteisoheptadecanoyl-phosphatidate cytidylyltransferase | CTP + H+ + 1,2-dianteisoheptadecanoyl-sn-glycerol 3-phosphate (14-methyl-hexadecanoyl, anteiso-C17) => CDP-1,2-dianteisoheptadecanoylglycerol (14-methyl-hexadecanoyl, anteiso-C17) + Diphosphate | cytoplasm | 2.7.7.41 | g.2008.peg.718 | -
anteisoheptadecanoyl-CDPdiacylglycerolsn-glycerol-3-phosphate 3-phosphatidyltransferase | CDP-1,2-dianteisoheptadecanoylglycerol (14-methyl-hexadecanoyl, anteiso-C17) + Glycerol 3-phosphate => CMP + H+ + Phosphatidylglycerophosphate (14-methyl-hexadecanoyl, anteiso-C17) | cytoplasm | 2.7.8.5 | g.2008.peg.424 | -
anteisoheptadecanoyl-Phosphatidylglycerophosphate phosphohydrolase | H2O + Phosphatidylglycerophosphate (14-methyl-hexadecanoyl, anteiso-C17) => Phosphatidylglycerol (14-methyl-hexadecanoyl, anteiso-C17) + phosphate | cytoplasm | 3.1.3.27 | - | -
anteisoheptadecanoyl-CDPdiacylglycerol-serine O-phosphatidyltransferase | CDP-1,2-dianteisoheptadecanoylglycerol (14-methyl-hexadecanoyl, anteiso-C17) + L-serine => CMP + H+ + Phosphatidylserine (14-methyl-hexadecanoyl, anteiso-C17) | cytoplasm | 2.7.8.8 | - | -
anteisoheptadecanoyl-phosphatidylserine decarboxylase | H+ + Phosphatidylserine (14-methyl-hexadecanoyl, anteiso-C17) => CO2 + Phosphatidylethanolamine (14-methyl-hexadecanoyl, anteiso-C17) | cytoplasm | 4.1.1.65 | - | -
anteisoheptadecanoyl-phosphatidic acid phosphatase | H2O + 1,2-dianteisoheptadecanoyl-sn-glycerol 3-phosphate (14-methyl-hexadecanoyl, anteiso-C17) => 1,2-Dianteisoheptadecanoyl-sn-glycerol + phosphate | cytoplasm | 3.1.3.4 | - | -
anteisoheptadecanoyl-UDP-glucosyltransferase (monoglucosyl) | 1,2-Dianteisoheptadecanoyl-sn-glycerol + UDPglucose <=> H+ + Monoglucosyl-1,2 dianteisoheptadecanoylglycerol + UDP | cytoplasm | - | - | -
anteisoheptadecanoyl-UDP-glucosyltransferase (diglucosyl) | Monoglucosyl-1,2 dianteisoheptadecanoylglycerol + UDPglucose <=> Diglucosyl-1,2 dianteisoheptadecanoylglycerol + H+ + UDP | cytoplasm | - | - | -
isotetradecanoyl-glycerol-3-phosphate O-acyltransferase | Glycerol 3-phosphate + H+ + fa1coa,Iso-C14:0 CoA Isotetradecanoyl-CoA => 1-isotetradecanoyl-sn-glycerol 3-phosphate (12-methyl-tridecanoyl, iso-C14) + CoA | cytoplasm | 2.3.1.15 | g.2008.peg.884 and g.2008.peg.796 | -
isotetradecanoyl-1-acylglycerol-3-phosphate O-acyltransferase | 1-isotetradecanoyl-sn-glycerol 3-phosphate (12-methyl-tridecanoyl, iso-C14) + fa1coa,Iso-C14:0 CoA Isotetradecanoyl-CoA => CoA + H+ + 1,2-diisotetradecanoyl-sn-glycerol 3-phosphate (12-methyl-tridecanoyl, iso-C14) | cytoplasm | 2.3.1.51 | g.2008.peg.111 | -
isotetradecanoyl-phosphatidate cytidylyltransferase | CTP + H+ + 1,2-diisotetradecanoyl-sn-glycerol 3-phosphate (12-methyl-tridecanoyl, iso-C14) => CDP-1,2-diisotetradecanoylglycerol (12-methyl-tridecanoyl, iso-C14) + Diphosphate | cytoplasm | 2.7.7.41 | g.2008.peg.718 | -
isotetradecanoyl-CDPdiacylglycerolsn-glycerol-3-phosphate 3-phosphatidyltransferase | CDP-1,2-diisotetradecanoylglycerol (12-methyl-tridecanoyl, iso-C14) + Glycerol 3-phosphate => CMP + H+ + Phosphatidylglycerophosphate (12-methyltridecanoyl, iso-C14) | cytoplasm | 2.7.8.5 | g.2008.peg.424 | -
isopentadecanoyl-glycerol-3-phosphate O-acyltransferase | Glycerol 3-phosphate + H+ + fa3coa,Iso-C15:0 CoA Isopentadecanoyl-CoA => 1-isopentadecanoyl-sn-glycerol 3-phosphate (13-methyl-tetradecanoyl, iso-C15) + CoA | cytoplasm | 2.3.1.15 | g.2008.peg.796 and g.2008.peg.884 | -
isopentadecanoyl-1-acylglycerol-3-phosphate O-acyltransferase | 1-isopentadecanoyl-sn-glycerol 3-phosphate (13-methyl-tetradecanoyl, iso-C15) + fa3coa,Iso-C15:0 CoA Isopentadecanoyl-CoA => CoA + H+ + 1,2-diisopentadecanoyl-sn-glycerol 3-phosphate (13-methyl-tetradecanoyl, iso-C15) | cytoplasm | 2.3.1.51 | g.2008.peg.111 | -
isopentadecanoyl-phosphatidate cytidylyltransferase | CTP + H+ + 1,2-diisopentadecanoyl-sn-glycerol 3-phosphate (13-methyl-tetradecanoyl, iso-C15) => CDP-1,2-diisopentadecanoylglycerol (13-methyl-tetradecanoyl, iso-C15) + Diphosphate | cytoplasm | 2.7.7.41 | g.2008.peg.718 | -
isopentadecanoyl-CDPdiacylglycerolsn-glycerol-3-phosphate 3-phosphatidyltransferase | CDP-1,2-diisopentadecanoylglycerol (13-methyl-tetradecanoyl, iso-C15) + Glycerol 3-phosphate => CMP + H+ + Phosphatidylglycerophosphate (13-methyltetradecanoyl, iso-C15) | cytoplasm | 2.7.8.5 | g.2008.peg.424 | -
isohexadecanoyl-glycerol-3-phosphate O-acyltransferase | Glycerol 3-phosphate + H+ + fa6coa,Iso-C16:0 CoA Isohexadecanoyl-CoA => 1-isohexadecanoyl-sn-glycerol 3-phosphate (14-methyl-pentadecanoyl, iso-C16) + CoA | cytoplasm | 2.3.1.15 | g.2008.peg.796 and g.2008.peg.884 | -
isohexadecanoyl-1-acylglycerol-3-phosphate O-acyltransferase | 1-isohexadecanoyl-sn-glycerol 3-phosphate (14-methyl-pentadecanoyl, iso-C16) + fa6coa,Iso-C16:0 CoA Isohexadecanoyl-CoA => CoA + H+ + 1,2-diisohexadecanoyl-sn-glycerol 3-phosphate (14-methyl-pentadecanoyl, iso-C16) | cytoplasm | 2.3.1.51 | g.2008.peg.111 | -
isohexadecanoyl-phosphatidate cytidylyltransferase | CTP + H+ + 1,2-diisohexadecanoyl-sn-glycerol 3-phosphate (14-methyl-pentadecanoyl, iso-C16) => CDP-1,2-diisohexadecanoylglycerol (14-methyl-pentadecanoyl, iso-C16) + Diphosphate | cytoplasm | 2.7.7.41 | g.2008.peg.718 | -
isohexadecanoyl-CDPdiacylglycerolsn-glycerol-3-phosphate 3-phosphatidyltransferase | CDP-1,2-diisohexadecanoylglycerol (14-methyl-pentadecanoyl, iso-C16) + Glycerol 3-phosphate => CMP + H+ + Phosphatidylglycerophosphate (14-methylpentadecanoyl, iso-C16) | cytoplasm | 2.7.8.5 | g.2008.peg.424 | -
isoheptadecanoyl-glycerol-3-phosphate O-acyltransferase | Glycerol 3-phosphate + fa11coa, Iso-C17:0 CoA Isoheptadecanoyl-CoA => 1-isoheptadecanoyl-sn-glycerol 3-phosphate (15-methyl-hexadecanoyl, iso-C17) + CoA | cytoplasm | 2.3.1.15 | g.2008.peg.796 and g.2008.peg.884 | -
glycerol-3-phosphate cytidylyltransferase | CTP + Glycerol 3-phosphate + H+ => CDPglycerol + Diphosphate | cytoplasm | 2.7.7.39 | g.2008.peg.45 | -
Glycerol-3-Phosphate Dehydrogenase (NAD) | Glycerol 3-phosphate + NAD+ <=> Dihydroxyacetone phosphate + H+ + NADH | cytoplasm | 1.1.1.94 | g.2008.peg.826 or g.2008.peg.826 | -
glycerol-3-phosphate dehydrogenase (NADP) | Glycerol 3-phosphate + NADP+ => Dihydroxyacetone phosphate + H+ + NADPH | cytoplasm | 1.1.1.94 | g.2008.peg.826 or g.2008.peg.826 | -
glycerol 3 phosphate oxidase | Glycerol 3-phosphate + O2 => Dihydroxyacetone phosphate + Hydrogen peroxide | cytoplasm | 1.1.3.21 | g.2008.peg.295 or g.2008.peg.396 | -
isoheptadecanoyl-CDPdiacylglycerol-serine O-phosphatidyltransferase | CDP-1,2-diisoheptadecanoylglycerol (15-methyl-hexadecanoyl, iso-C17) + L-serine => CMP + H+ + Phosphatidylserine (15-methyl-hexadecanoyl, iso-C17) | cytoplasm | 2.7.8.8 | - | -
isoheptadecanoyl-phosphatidylserine decarboxylase | H+ + Phosphatidylserine (15-methyl-hexadecanoyl, iso-C17) => CO2 + Phosphatidylethanolamine (15-methyl-hexadecanoyl, iso-C17) | cytoplasm | 4.1.1.65 | - | -
isoheptadecanoyl-phosphatidic acid phosphatase | H2O + 1,2-diisoheptadecanoyl-sn-glycerol 3-phosphate (15-methyl-hexadecanoyl, iso-C17) => 1,2-Diisoheptadecanoyl-sn-glycerol + phosphate | cytoplasm | 3.1.3.4 | - | -
Glycerophosphodiester Phosphodiesterase (Glycerophosphocholine) | sn-Glycero-3-phosphocholine + H2O => Choline + Glycerol 3-phosphate + H+ | cytoplasm | 3.1.4.2, 3.1.4.46 | g.2008.peg.1112 or g.2008.peg.839 | -
Choline Kinase | ATP + Choline => ADP + choline phosphate(1-) + H+ | cytoplasm | 2.7.1.32 | g.2008.peg.212 | -
Glycerophosphodiester phosphodiesterase (Glycerophosphoethanolamine) | sn-Glycero-3-phosphoethanolamine + H2O => Ethanolamine + Glycerol 3-phosphate + H+ | cytoplasm | 3.1.4.46 | g.2008.peg.839 or g.2008.peg.1112 | -
Glycerophosphodiester phosphodiesterase (Glycerophosphoglycerol) | Glycerophosphoglycerol + H2O => Glycerol 3-phosphate + Glycerol + H+ | cytoplasm | 3.1.4.46 | g.2008.peg.839 or g.2008.peg.1112 | -
Phosphoethanolamine Cytidyltransferase | CTP + O-phosphonatoethanaminium(1-) + H+ => CDP-ethanolamine(1-) + Diphosphate | cytoplasm | 2.7.7.14 | g.2008.peg.1091 | -